One subsystem of KBase model GCF_000230895.2, a genome-scale metabolic model of Mycolicibacterium rhodesiae NBB3: 17 reactions and 80 genes.
The model file names no subsystems; reactions are grouped by the subsystem or pathway that their identifiers have in BiGG, VMH, KEGG or MetaCyc, so a group may be only a fragment of its pathway.

- NAD + (S)-3-Hydroxyhexadecanoyl-CoA <=> NADH + H+ + 3-Oxopalmitoyl-CoA in the cytosol. (S)-3-Hydroxyhexadecanoyl-CoA:NAD+ oxidoreductase (EC 1.1.1.211, 1.1.1.35), encoded by MYCRHN_RS05760 and MYCRHN_RS12770.
- Acetyl-CoA + Myristoyl-CoA <=> CoA + 3-Oxopalmitoyl-CoA in the cytosol. myristoyl-CoA:acetylCoA C-myristoyltransferase (EC 2.3.1.155, 2.3.1.16), encoded by MYCRHN_RS12765 or (MYCRHN_RS19325 and MYCRHN_RS14720 and MYCRHN_RS29690 and MYCRHN_RS11095 and MYCRHN_RS05645 and MYCRHN_RS07280 and MYCRHN_RS00415 and MYCRHN_RS17000 and MYCRHN_RS19520 and MYCRHN_RS18750 and MYCRHN_RS29630 and MYCRHN_RS17090 and MYCRHN_RS17495 and MYCRHN_RS15120 and MYCRHN_RS26455).
- Acetyl-CoA + Hexanoyl-CoA <=> CoA + 3-Oxooctanoyl-CoA in the cytosol. Hexanoyl-CoA:acetyl-CoA C-acyltransferase (EC 2.3.1.16), encoded by MYCRHN_RS12765 or (MYCRHN_RS19325 and MYCRHN_RS29690 and MYCRHN_RS14720 and MYCRHN_RS11095 and MYCRHN_RS05645 and MYCRHN_RS07280 and MYCRHN_RS00415 and MYCRHN_RS17000 and MYCRHN_RS19520 and MYCRHN_RS29630 and MYCRHN_RS18750 and MYCRHN_RS17090 and MYCRHN_RS17495 and MYCRHN_RS15120 and MYCRHN_RS26455).
- NAD + (S)-Hydroxyoctanoyl-CoA <=> NADH + H+ + 3-Oxooctanoyl-CoA in the cytosol. (S)-Hydroxyoctanoyl-CoA:NAD+ oxidoreductase (EC 1.1.1.211, 1.1.1.35), encoded by MYCRHN_RS05760 and MYCRHN_RS12770.
- (S)-Hydroxydecanoyl-CoA <=> H2O + (2E)-Decenoyl-CoA in the cytosol. (S)-Hydroxydecanoyl-CoA hydro-lyase (EC 4.2.1.17, 4.2.1.74), encoded by MYCRHN_RS29620 and MYCRHN_RS29660 and MYCRHN_RS17500 and MYCRHN_RS00665 and MYCRHN_RS30220 and MYCRHN_RS25235 and MYCRHN_RS19975 and MYCRHN_RS00435 and MYCRHN_RS01280 and MYCRHN_RS03620 and MYCRHN_RS01825 and MYCRHN_RS16705 and MYCRHN_RS09685 and MYCRHN_RS21780 and MYCRHN_RS00650 and MYCRHN_RS22940 and MYCRHN_RS03630 and MYCRHN_RS30210 and MYCRHN_RS23110 and MYCRHN_RS20325 and MYCRHN_RS13095 and MYCRHN_RS23065 and MYCRHN_RS08485 and MYCRHN_RS11490 and MYCRHN_RS19010 and MYCRHN_RS00640 and MYCRHN_RS17545 and MYCRHN_RS14725 and MYCRHN_RS30225 and MYCRHN_RS25825 and MYCRHN_RS08180 and MYCRHN_RS19245 and MYCRHN_RS02305 and MYCRHN_RS07415 and MYCRHN_RS23775 and MYCRHN_RS27665 and MYCRHN_RS30200 and MYCRHN_RS00675 and MYCRHN_RS00660 and MYCRHN_RS29635 and MYCRHN_RS19320 and MYCRHN_RS11340 and MYCRHN_RS00515 and MYCRHN_RS29140 and MYCRHN_RS29655 and MYCRHN_RS28360 and MYCRHN_RS19570 and MYCRHN_RS29650 and MYCRHN_RS30155 and MYCRHN_RS11955 and MYCRHN_RS29610 and MYCRHN_RS02670 and MYCRHN_RS30125 and MYCRHN_RS03890.
- (S)-3-Hydroxydodecanoyl-CoA <=> H2O + (2E)-Dodecenoyl-CoA in the cytosol. (S)-3-Hydroxydodecanoyl-CoA hydro-lyase (EC 4.2.1.17, 4.2.1.74), encoded by MYCRHN_RS29620 and MYCRHN_RS29660 and MYCRHN_RS17500 and MYCRHN_RS00665 and MYCRHN_RS30220 and MYCRHN_RS11490 and MYCRHN_RS21780 and MYCRHN_RS19975 and MYCRHN_RS01825 and MYCRHN_RS16705 and MYCRHN_RS09685 and MYCRHN_RS03620 and MYCRHN_RS25235 and MYCRHN_RS00650 and MYCRHN_RS01280 and MYCRHN_RS22940 and MYCRHN_RS00435 and MYCRHN_RS03630 and MYCRHN_RS30210 and MYCRHN_RS23110 and MYCRHN_RS20325 and MYCRHN_RS13095 and MYCRHN_RS23065 and MYCRHN_RS08485 and MYCRHN_RS19010 and MYCRHN_RS00640 and MYCRHN_RS17545 and MYCRHN_RS19245 and MYCRHN_RS25825 and MYCRHN_RS30225 and MYCRHN_RS08180 and MYCRHN_RS14725 and MYCRHN_RS02305 and MYCRHN_RS07415 and MYCRHN_RS23775 and MYCRHN_RS27665 and MYCRHN_RS30200 and MYCRHN_RS00660 and MYCRHN_RS00675 and MYCRHN_RS29635 and MYCRHN_RS19320 and MYCRHN_RS11340 and MYCRHN_RS00515 and MYCRHN_RS29140 and MYCRHN_RS29655 and MYCRHN_RS28360 and MYCRHN_RS19570 and MYCRHN_RS30155 and MYCRHN_RS29650 and MYCRHN_RS11955 and MYCRHN_RS29610 and MYCRHN_RS02670 and MYCRHN_RS30125 and MYCRHN_RS03890.
- NAD + (S)-3-Hydroxytetradecanoyl-CoA <=> NADH + H+ + 3-Oxotetradecanoyl-CoA in the cytosol. (S)-3-Hydroxytetradecanoyl-CoA:NAD+ oxidoreductase (EC 1.1.1.211, 1.1.1.35), encoded by MYCRHN_RS05760 and MYCRHN_RS12770.
- Acetyl-CoA + Lauroyl-CoA <=> CoA + 3-Oxotetradecanoyl-CoA in the cytosol. Lauroyl-CoA:acetyl-CoA C-acyltransferase (EC 2.3.1.16), encoded by MYCRHN_RS12765 or (MYCRHN_RS14720 and MYCRHN_RS29690 and MYCRHN_RS19325 and MYCRHN_RS11095 and MYCRHN_RS05645 and MYCRHN_RS07280 and MYCRHN_RS17090 and MYCRHN_RS17000 and MYCRHN_RS19520 and MYCRHN_RS29630 and MYCRHN_RS18750 and MYCRHN_RS00415 and MYCRHN_RS17495 and MYCRHN_RS15120 and MYCRHN_RS26455).
- (S)-3-Hydroxyhexadecanoyl-CoA <=> H2O + (2E)-Hexadecenoyl-CoA in the cytosol. (S)-3-Hydroxyhexadecanoyl-CoA hydro-lyase (EC 4.2.1.17, 4.2.1.74), encoded by MYCRHN_RS29620 and MYCRHN_RS29660 and MYCRHN_RS17500 and MYCRHN_RS00665 and MYCRHN_RS30220 and MYCRHN_RS01825 and MYCRHN_RS03620 and MYCRHN_RS00435 and MYCRHN_RS19975 and MYCRHN_RS01280 and MYCRHN_RS25235 and MYCRHN_RS11490 and MYCRHN_RS21780 and MYCRHN_RS00650 and MYCRHN_RS09685 and MYCRHN_RS22940 and MYCRHN_RS16705 and MYCRHN_RS03630 and MYCRHN_RS30210 and MYCRHN_RS13095 and MYCRHN_RS23110 and MYCRHN_RS20325 and MYCRHN_RS23065 and MYCRHN_RS08485 and MYCRHN_RS19010 and MYCRHN_RS00640 and MYCRHN_RS17545 and MYCRHN_RS25825 and MYCRHN_RS30225 and MYCRHN_RS14725 and MYCRHN_RS08180 and MYCRHN_RS19245 and MYCRHN_RS02305 and MYCRHN_RS07415 and MYCRHN_RS23775 and MYCRHN_RS27665 and MYCRHN_RS30200 and MYCRHN_RS00675 and MYCRHN_RS00660 and MYCRHN_RS29635 and MYCRHN_RS19320 and MYCRHN_RS11340 and MYCRHN_RS00515 and MYCRHN_RS29140 and MYCRHN_RS29655 and MYCRHN_RS28360 and MYCRHN_RS19570 and MYCRHN_RS30155 and MYCRHN_RS29650 and MYCRHN_RS11955 and MYCRHN_RS29610 and MYCRHN_RS02670 and MYCRHN_RS30125 and MYCRHN_RS03890.
- NAD + (S)-Hydroxydecanoyl-CoA <=> NADH + H+ + 3-Oxodecanoyl-CoA in the cytosol. (S)-Hydroxydecanoyl-CoA:NAD+ oxidoreductase (EC 1.1.1.211, 1.1.1.35), encoded by MYCRHN_RS05760 and MYCRHN_RS12770.
- Acetyl-CoA + Octanoyl-CoA <=> CoA + 3-Oxodecanoyl-CoA in the cytosol. Octanoyl-CoA:acetyl-CoA C-acyltransferase (EC 2.3.1.16), encoded by MYCRHN_RS12765 or (MYCRHN_RS19325 and MYCRHN_RS14720 and MYCRHN_RS29690 and MYCRHN_RS11095 and MYCRHN_RS05645 and MYCRHN_RS07280 and MYCRHN_RS00415 and MYCRHN_RS17000 and MYCRHN_RS19520 and MYCRHN_RS17090 and MYCRHN_RS18750 and MYCRHN_RS29630 and MYCRHN_RS17495 and MYCRHN_RS15120 and MYCRHN_RS26455).
- (S)-Hydroxyoctanoyl-CoA <=> H2O + (2E)-Octenoyl-CoA in the cytosol. (S)-Hydroxyoctanoyl-CoA hydro-lyase (EC 4.2.1.17, 4.2.1.74), encoded by MYCRHN_RS29620 and MYCRHN_RS29660 and MYCRHN_RS17500 and MYCRHN_RS00665 and MYCRHN_RS30220 and MYCRHN_RS01825 and MYCRHN_RS03620 and MYCRHN_RS19975 and MYCRHN_RS00435 and MYCRHN_RS01280 and MYCRHN_RS25235 and MYCRHN_RS11490 and MYCRHN_RS21780 and MYCRHN_RS00650 and MYCRHN_RS09685 and MYCRHN_RS16705 and MYCRHN_RS22940 and MYCRHN_RS03630 and MYCRHN_RS30210 and MYCRHN_RS13095 and MYCRHN_RS23110 and MYCRHN_RS20325 and MYCRHN_RS23065 and MYCRHN_RS08485 and MYCRHN_RS19010 and MYCRHN_RS00640 and MYCRHN_RS17545 and MYCRHN_RS25825 and MYCRHN_RS14725 and MYCRHN_RS30225 and MYCRHN_RS08180 and MYCRHN_RS19245 and MYCRHN_RS02305 and MYCRHN_RS07415 and MYCRHN_RS23775 and MYCRHN_RS27665 and MYCRHN_RS30200 and MYCRHN_RS00675 and MYCRHN_RS00660 and MYCRHN_RS29635 and MYCRHN_RS19320 and MYCRHN_RS11340 and MYCRHN_RS00515 and MYCRHN_RS29140 and MYCRHN_RS29655 and MYCRHN_RS28360 and MYCRHN_RS19570 and MYCRHN_RS30155 and MYCRHN_RS29650 and MYCRHN_RS11955 and MYCRHN_RS29610 and MYCRHN_RS02670 and MYCRHN_RS30125 and MYCRHN_RS03890.
- Acetyl-CoA + Decanoyl-CoA <=> CoA + 3-Oxododecanoyl-CoA in the cytosol. Decanoyl-CoA:acetyl-CoA C-acyltransferase (EC 2.3.1.16), encoded by MYCRHN_RS12765 or (MYCRHN_RS14720 and MYCRHN_RS29690 and MYCRHN_RS19325 and MYCRHN_RS11095 and MYCRHN_RS05645 and MYCRHN_RS07280 and MYCRHN_RS17090 and MYCRHN_RS17000 and MYCRHN_RS19520 and MYCRHN_RS18750 and MYCRHN_RS29630 and MYCRHN_RS00415 and MYCRHN_RS17495 and MYCRHN_RS15120 and MYCRHN_RS26455).
- NAD + (S)-3-Hydroxydodecanoyl-CoA <=> NADH + H+ + 3-Oxododecanoyl-CoA in the cytosol. (S)-3-Hydroxydodecanoyl-CoA:NAD+ oxidoreductase (EC 1.1.1.211, 1.1.1.35), encoded by MYCRHN_RS05760 and MYCRHN_RS12770.
- NAD + (S)-Hydroxyhexanoyl-CoA <=> NADH + H+ + 3-Oxohexanoyl-CoA in the cytosol. (S)-Hydroxyhexanoyl-CoA:NAD+ oxidoreductase (EC 1.1.1.211, 1.1.1.35), encoded by MYCRHN_RS05760 and MYCRHN_RS12770.
- Acetyl-CoA + Butyryl-CoA <=> CoA + 3-Oxohexanoyl-CoA in the cytosol. butanoyl-CoA:acetyl-CoA C-butanoyltransferase (EC 2.3.1.16, 2.3.1.9), encoded by MYCRHN_RS12765 or (MYCRHN_RS19325 and MYCRHN_RS29690 and MYCRHN_RS14720 and MYCRHN_RS11095 and MYCRHN_RS05645 and MYCRHN_RS07280 and MYCRHN_RS00415 and MYCRHN_RS17000 and MYCRHN_RS19520 and MYCRHN_RS29630 and MYCRHN_RS18750 and MYCRHN_RS17090 and MYCRHN_RS17495 and MYCRHN_RS15120 and MYCRHN_RS26455) or (MYCRHN_RS14720 and MYCRHN_RS29690 and MYCRHN_RS05650 and MYCRHN_RS23650 and MYCRHN_RS19325 and MYCRHN_RS11095 and MYCRHN_RS11310 and MYCRHN_RS30650 and MYCRHN_RS16400 and MYCRHN_RS07280 and MYCRHN_RS17090 and MYCRHN_RS16140 and MYCRHN_RS29630 and MYCRHN_RS18750 and MYCRHN_RS17495 and MYCRHN_RS25315 and MYCRHN_RS26455 and MYCRHN_RS30175).
- (S)-3-Hydroxytetradecanoyl-CoA <=> H2O + (2E)-Tetradecenoyl-CoA in the cytosol. (S)-3-Hydroxytetradecanoyl-CoA hydro-lyase (EC 4.2.1.17, 4.2.1.74), encoded by MYCRHN_RS29620 and MYCRHN_RS29660 and MYCRHN_RS17500 and MYCRHN_RS00665 and MYCRHN_RS30220 and MYCRHN_RS11490 and MYCRHN_RS21780 and MYCRHN_RS03620 and MYCRHN_RS01825 and MYCRHN_RS16705 and MYCRHN_RS09685 and MYCRHN_RS19975 and MYCRHN_RS00435 and MYCRHN_RS00650 and MYCRHN_RS01280 and MYCRHN_RS22940 and MYCRHN_RS03630 and MYCRHN_RS30210 and MYCRHN_RS13095 and MYCRHN_RS23110 and MYCRHN_RS20325 and MYCRHN_RS23065 and MYCRHN_RS08485 and MYCRHN_RS19010 and MYCRHN_RS00640 and MYCRHN_RS17545 and MYCRHN_RS19245 and MYCRHN_RS25825 and MYCRHN_RS14725 and MYCRHN_RS08180 and MYCRHN_RS30225 and MYCRHN_RS02305 and MYCRHN_RS07415 and MYCRHN_RS23775 and MYCRHN_RS27665 and MYCRHN_RS30200 and MYCRHN_RS25235 and MYCRHN_RS00660 and MYCRHN_RS00675 and MYCRHN_RS29635 and MYCRHN_RS19320 and MYCRHN_RS11340 and MYCRHN_RS00515 and MYCRHN_RS29140 and MYCRHN_RS29655 and MYCRHN_RS28360 and MYCRHN_RS19570 and MYCRHN_RS30155 and MYCRHN_RS29650 and MYCRHN_RS11955 and MYCRHN_RS29610 and MYCRHN_RS02670 and MYCRHN_RS30125 and MYCRHN_RS03890.

Genes: MYCRHN_RS05760, MYCRHN_RS12770, MYCRHN_RS12765, MYCRHN_RS19325, MYCRHN_RS29690, MYCRHN_RS14720, MYCRHN_RS11095, MYCRHN_RS05645, MYCRHN_RS07280, MYCRHN_RS00415, MYCRHN_RS17000, MYCRHN_RS19520, MYCRHN_RS29630, MYCRHN_RS18750, MYCRHN_RS17090, MYCRHN_RS17495, MYCRHN_RS15120, MYCRHN_RS26455, MYCRHN_RS29620, MYCRHN_RS29660, MYCRHN_RS17500, MYCRHN_RS00665, MYCRHN_RS30220, MYCRHN_RS25235, MYCRHN_RS19975, MYCRHN_RS00435, MYCRHN_RS01280, MYCRHN_RS03620, MYCRHN_RS01825, MYCRHN_RS16705, MYCRHN_RS09685, MYCRHN_RS21780, MYCRHN_RS00650, MYCRHN_RS22940, MYCRHN_RS03630, MYCRHN_RS30210, MYCRHN_RS23110, MYCRHN_RS20325, MYCRHN_RS13095, MYCRHN_RS23065, MYCRHN_RS08485, MYCRHN_RS11490, MYCRHN_RS19010, MYCRHN_RS00640, MYCRHN_RS17545, MYCRHN_RS14725, MYCRHN_RS30225, MYCRHN_RS25825, MYCRHN_RS08180, MYCRHN_RS19245, MYCRHN_RS02305, MYCRHN_RS07415, MYCRHN_RS23775, MYCRHN_RS27665, MYCRHN_RS30200, MYCRHN_RS00675, MYCRHN_RS00660, MYCRHN_RS29635, MYCRHN_RS19320, MYCRHN_RS11340, MYCRHN_RS00515, MYCRHN_RS29140, MYCRHN_RS29655, MYCRHN_RS28360, MYCRHN_RS19570, MYCRHN_RS29650, MYCRHN_RS30155, MYCRHN_RS11955, MYCRHN_RS29610, MYCRHN_RS02670, MYCRHN_RS30125, MYCRHN_RS03890, MYCRHN_RS05650, MYCRHN_RS23650, MYCRHN_RS11310, MYCRHN_RS30650, MYCRHN_RS16400, MYCRHN_RS16140, MYCRHN_RS25315, MYCRHN_RS30175

Subsystem: Fatty acid elongation